Fatty acid biosynthesis (even-chain) in Homo sapiens
Subsystem of blankName (bsc-life/mteapy), a genome-scale metabolic model of Homo sapiens. It holds 30 reactions and 6 genes.

reaction | equation | compartment | EC | gene rule | PMID
Acyl-[acyl-carrier-protein]:malonyl-[acyl-carrier-protein] C-acyltransferase (decarboxylating) | acetyl-[ACP] + H+ + malonyl-[ACP] -> [ACP] + acetoacetyl-[ACP] + CO2 | cytosol | 2.3.1.85, 2.3.1.179 | OXSM or FASN | 11750882, 4452359, 6137188, 7567999, 7834997, 8962082
(3R)-3-hydroxybutanoyl-[acyl-carrier protein]:NADP+ oxidoreductase | acetoacetyl-[ACP] + H+ + NADPH -> (R)-3-hydroxybutanoyl-[ACP] + NADP+ | cytosol | 2.3.1.85, 2.3.1.86, 1.1.1.100 | FASN | 11750882, 4452359, 6137188, 7567999, 7834997, 8962082
(3R)-3-hydroxybutanoyl-[acyl-carrier-protein] hydro-lyase | (R)-3-hydroxybutanoyl-[ACP] -> but-2-enoyl-[ACP] + H2O | cytosol | 2.3.1.85, 4.2.1.59 | FASN | 6137188, 8962082
butyryl-[acp]:NADP+ trans-2-oxidoreductase | but-2-enoyl-[ACP] + H+ + NADPH -> butyryl-[ACP] + NADP+ | cytosol | 2.1.3.85, 1.3.1.39 | PECR or MECR or FASN | -
butyryl-[acyl-carrier protein]:malonyl-[acyl-carrier-protein] C-acyltransferase (decarboxylating) | butyryl-[ACP] + H+ + malonyl-[ACP] -> [ACP] + 3-oxohexanoyl-[ACP] + CO2 | cytosol | 2.3.1.85, 2.3.1.41, 2.3.1.179 | OXSM or FASN | 11750882, 4452359, 6137188, 7567999, 7834997, 8962082
(3R)-3-hydroxyhexanoyl-[acyl-carrier-protein]:NADP+ oxidoreductase | 3-oxohexanoyl-[ACP] + H+ + NADPH -> D-3-hydroxyhexanoyl-[ACP] + NADP+ | cytosol | 2.3.1.85, 2.3.1.86, 1.1.1.100 | FASN | 11750882, 4452359, 6137188, 7567999, 7834997, 8962082
(3R)-3-hydroxybutanoyl-[acyl-carrier-protein] hydro-lyase | D-3-hydroxyhexanoyl-[ACP] -> (2E)-hexenoyl-[ACP] + H2O | cytosol | 2.3.1.85, 4.2.1.59 | FASN | 7567999
hexanoyl-[acp]:NADP+ trans-2-oxidoreductase | (2E)-hexenoyl-[ACP] + H+ + NADPH -> hexanoyl-[ACP] + NADP+ | cytosol | 2.3.1.85, 1.3.1.39 | FASN | 7567999
hexanoyl-[acyl-carrier protein]:malonyl-[acyl-carrier-protein] C-acyltransferase (decarboxylating) | H+ + hexanoyl-[ACP] + malonyl-[ACP] -> [ACP] + 3-oxooctanoyl-[ACP] + CO2 | cytosol | 2.3.1.85, 2.3.1.41, 2.3.1.179 | OXSM or FASN | 11750882, 4452359, 6137188, 7567999, 7834997, 8962082
(3R)-3-hydroxyoctanoyl-[acyl-carrier-protein]:NADP+ oxidoreductase | 3-oxooctanoyl-[ACP] + H+ + NADPH -> (R)-3-hydroxyoctanoyl-[ACP] + NADP+ | cytosol | 2.3.1.85, 2.3.1.86, 1.1.1.100 | FASN | 11750882, 4452359, 6137188, 7567999, 7834997, 8962082
(3R)-3-hydroxyoctanoyl-[acyl-carrier-protein] hydro-lyase | (R)-3-hydroxyoctanoyl-[ACP] -> (2E)-octenoyl-[ACP] + H2O | cytosol | 2.3.1.85, 4.2.1.59 | FASN | 7567999
octanoyl-[acp]:NADP+ trans-2-oxidoreductase | (2E)-octenoyl-[ACP] + H+ + NADPH -> NADP+ + octanoyl-[ACP] | cytosol | 2.3.1.85, 1.3.1.39 | FASN | 7567999
Octanoyl-[acyl-carrier protein]:malonyl-[acyl-carrier-protein] C-acyltransferase (decarboxylating) | H+ + malonyl-[ACP] + octanoyl-[ACP] -> [ACP] + 3-oxodecanoyl-[ACP] + CO2 | cytosol | 2.3.1.85, 2.3.1.41, 2.3.1.179 | OXSM or FASN | 11750882, 4452359, 6137188, 7567999, 7834997, 8962082
(3R)-3-hydroxydecanoyl-[acyl-carrier-protein]:NADP+ oxidoreductase | 3-oxodecanoyl-[ACP] + H+ + NADPH -> (R)-3-hydroxydecanoyl-[ACP] + NADP+ | cytosol | 2.3.1.85, 2.3.1.86, 1.1.1.100 | FASN | 11750882, 4452359, 6137188, 7567999, 7834997, 8962082
(3R)-3-hydroxydecanoyl-[acyl-carrier-protein] hydro-lyase | (R)-3-hydroxydecanoyl-[ACP] -> (2E)-decenoyl-[ACP] + H2O | cytosol | 2.3.1.85, 4.2.1.59 | FASN | 7567999
decanoyl-[acp]:NADP+ trans-2-oxidoreductase | (2E)-decenoyl-[ACP] + H+ + NADPH -> decanoyl-[ACP] + NADP+ | cytosol | 2.3.1.85, 1.3.1.39 | FASN | 7567999
Decanoyl-[acyl-carrier protein]:malonyl-[acyl-carrier-protein] C-acyltransferase (decarboxylating) | decanoyl-[ACP] + H+ + malonyl-[ACP] -> [ACP] + 3-oxododecanoyl-[ACP] + CO2 | cytosol | 2.3.1.85, 2.3.1.41, 2.3.1.179 | OXSM or FASN | 11750882, 4452359, 6137188, 7567999, 7834997, 8962082
(3R)-3-hydroxydodecanoyl-[acyl-carrier-protein]:NADP+ oxidoreductase | 3-oxododecanoyl-[ACP] + H+ + NADPH -> D-3-hydroxydodecanoyl-[ACP] + NADP+ | cytosol | 2.3.1.85, 2.3.1.86, 1.1.1.100 | FASN | 11750882, 4452359, 6137188, 7567999, 7834997, 8962082
(3R)-3-hydroxydodecanoyl-[acyl-carrier-protein] hydro-lyase | D-3-hydroxydodecanoyl-[ACP] -> (2E)-dodecenoyl-[ACP] + H2O | cytosol | 2.3.1.85, 4.2.1.59 | FASN | 7567999
dodecanoyl-[acp]:NADP+ trans-2-oxidoreductase | (2E)-dodecenoyl-[ACP] + H+ + NADPH -> dodecanoyl-[ACP] + NADP+ | cytosol | 2.3.1.85, 1.3.1.39 | FASN | 7567999
dodecanoyl-[acyl-carrier-protein]:malonyl-[acyl-carrier-protein] C-acyltransferase (decarboxylating) | dodecanoyl-[ACP] + H+ + malonyl-[ACP] -> [ACP] + 3-oxotetradecanoyl-[ACP] + CO2 | cytosol | 2.3.1.85, 2.3.1.41, 2.3.1.179 | OXSM or FASN | 11750882, 4452359, 6137188, 7567999, 7834997, 8962082
(3R)-3-hydroxytetradecanoyl-[acyl-carrier-protein]:NADP+ oxidoreductase | 3-oxotetradecanoyl-[ACP] + H+ + NADPH -> HMA + NADP+ | cytosol | 2.3.1.85, 2.3.1.86, 1.1.1.100 | FASN | 11750882, 4452359, 6137188, 7567999, 7834997, 8962082
(3R)-3-hydroxytetradecanoyl-[acyl-carrier-protein] hydro-lyase | HMA -> (2E)-tetradecenoyl-[ACP] + H2O | cytosol | 2.3.1.85, 4.2.1.59 | FASN | 7567999
tetradecanoyl-[acp]:NADP+ trans-2-oxidoreductase | (2E)-tetradecenoyl-[ACP] + H+ + NADPH -> NADP+ + tetradecanoyl-[ACP] | cytosol | 2.3.1.85, 1.3.1.39 | FASN | 7567999
Tetradecanoyl-[acyl-carrier protein]:malonyl-[acyl-carrier-protein] C-acyltransferase (decarboxylating) | H+ + malonyl-[ACP] + tetradecanoyl-[ACP] -> [ACP] + 3-oxohexadecanoyl-[ACP] + CO2 | cytosol | 2.3.1.85, 2.3.1.41, 2.3.1.179 | OXSM or FASN | 11750882, 4452359, 6137188, 7567999, 7834997, 8962082
(3R)-3-hydroxypalmitoyl-[acyl-carrier-protein]:NADP+ oxidoreductase | 3-oxohexadecanoyl-[ACP] + H+ + NADPH -> (R)-3-hydroxypalmitoyl-[ACP] + NADP+ | cytosol | 2.3.1.85, 2.3.1.86, 1.1.1.100 | FASN | 11750882, 4452359, 6137188, 7567999, 7834997, 8962082
(3R)-3-hydroxypalmitoyl-[acyl-carrier-protein] hydro-lyase | (R)-3-hydroxypalmitoyl-[ACP] -> (2E)-hexadecenoyl-[ACP] + H2O | cytosol | 2.3.1.85, 4.2.1.59 | FASN | 7567999
hexadecanoyl-[acp]:NADP+ trans-2-oxidoreductase | (2E)-hexadecenoyl-[ACP] + H+ + NADPH -> hexadecanoyl-[ACP] + NADP+ | cytosol | 2.3.1.85, 1.3.1.39 | FASN | 7567999
acetyl-CoA:carbon-dioxide ligase (ADP-forming) | acetyl-CoA + ATP + HCO3- -> ADP + H+ + malonyl-CoA + Pi | cytosol | 6.4.1.2 | ACACB or ACACA | 7732023, 16854592, 18455495, 10677481, 16721829, 17126822, 235695, 24055, 6116153, 6116159, 6116163, 6138355, 7732023, 9099716
acetyl-CoA:carbon-dioxide ligase (ADP-forming) | acetyl-CoA + ATP + HCO3- -> ADP + H+ + malonyl-CoA + Pi | mitochondria | 6.4.1.2 | ACACB | 10677481, 16721829, 17126822, 235695, 24055, 6116153, 6116159, 6116163, 6138355, 7732023, 9099716

Genes: OXSM, FASN, PECR, MECR, ACACB, ACACA